iRHx_blood_KO_pdh.smbl (St659/SodalisFBAEvolution): Intracellular demand
Organism: an organism or community that the file does not name
1 reaction.
The model file names no subsystems; reactions are grouped by the subsystem or pathway that their identifiers have in BiGG, VMH, KEGG or MetaCyc, so a group may be only a fragment of its pathway.

Boundary reactions, cytosol, leaves the system: 4-Hydroxy-benzyl alcohol.